Organism: Homo sapiens
Category: Metabolite Pathway / Metabolic

Summary
A triglyceride (TG, triacylglycerol, TAG, or triacylglyceride) is an ester derived from glycerol and three fatty acids. Triglycerides are the main constituents of body fat in humans and other animals, as well as vegetable fat. They are also present in the blood to enable the bidirectional transference of adipose fat and blood glucose from the liver, and are a major component of human skin oils. (Wikipedia) De novo biosynthesis of triglycerides is also known as the phosphatidic acid pathway, and it is mainly associated with the liver and adipose tissue. All membrane-localized enzymes are coloured dark green in the image. First, dihydroxyacetone phosphate (or glycerone phosphate) from glycolysis is used by the cytosolic enzyme glycerol-3-phosphate dehydrogenase [NAD(+)] to synthesize sn-glycerol 3-phosphate. Second, the mitochondrial outer membrane enzyme glycerol-3-phosphate acyltransferase esterifies an acyl-group to the sn-1 position of sn-glycerol 3-phosphate to form 1-acyl-sn-glycerol 3-phosphate (lysophosphatidic acid or LPA). The next three steps are localized to the endoplasmic reticulum membrane. The enzyme 1-acyl-sn-glycerol-3-phosphate acyltransferase converts LPA into phosphatidic acid (1,2-diacyl-sn-glycerol 3-phosphate) by esterifying an acyl-group to the sn-2 position of the glycerol backbone. Next, magnesium-dependent phosphatidate phosphatase catalyzes the conversion of phosphatidic acid into diacylglycerol. Last, the enzyme diacylglycerol O-acyltransferase synthesizes triacylglycerol from diacylglycerol and a fatty acyl-CoA.

Reactions and transport
1. NADH + Dihydroxyacetone phosphate + Hydrogen Ion => NAD + Glycerol 3-phosphate; enzyme: Glycerol-3-phosphate dehydrogenase [NAD(+)], cytoplasmic (GPD1)
2. Glycerol 3-phosphate + Stearidonoyl-CoA => Coenzyme A + LPA(18:4(6Z,9Z,12Z,15Z)/0:0); enzyme: Glycerol-3-phosphate acyltransferase 1, mitochondrial (GPAM)
3. Clupanodonoyl-CoA + LPA(18:4(6Z,9Z,12Z,15Z)/0:0) => Coenzyme A + PA(18:4(6Z,9Z,12Z,15Z)/22:5(7Z,10Z,13Z,16Z,19Z)); enzyme: 1-acyl-sn-glycerol-3-phosphate acyltransferase alpha (AGPAT1)
4. Water + PA(18:4(6Z,9Z,12Z,15Z)/22:5(7Z,10Z,13Z,16Z,19Z)) => DG(18:4(6Z,9Z,12Z,15Z)/22:5(7Z,10Z,13Z,16Z,19Z)/0:0) + Phosphate; enzyme: Phosphatidate phosphatase LPIN1 (LPIN1)
5. Eicosapentaenoyl-CoA + DG(18:4(6Z,9Z,12Z,15Z)/22:5(7Z,10Z,13Z,16Z,19Z)/0:0) => Coenzyme A + TG(18:4(6Z,9Z,12Z,15Z)/22:5(7Z,10Z,13Z,16Z,19Z)/20:5(5Z,8Z,11Z,14Z,17Z)); enzyme: Diacylglycerol O-acyltransferase 1 (DGAT1)

Linked pathways
Glycolysis via Dihydroxyacetone phosphate

Proteins
Glycerol-3-phosphate acyltransferase 1, mitochondrial (GPAM, Q9HCL2); Glycerol-3-phosphate dehydrogenase [NAD(+)], cytoplasmic (GPD1, P21695); 1-acyl-sn-glycerol-3-phosphate acyltransferase alpha (AGPAT1, Q99943); Diacylglycerol O-acyltransferase 1 (DGAT1, O75907); Phosphatidate phosphatase LPIN1 (LPIN1, Q14693)

Metabolites
Clupanodonoyl-CoA; Coenzyme A; DG(18:4(6Z,9Z,12Z,15Z)/22:5(7Z,10Z,13Z,16Z,19Z)/0:0); Dihydroxyacetone phosphate; Eicosapentaenoyl-CoA; Glycerol 3-phosphate; Hydrogen Ion; LPA(18:4(6Z,9Z,12Z,15Z)/0:0); NAD; NADH; PA(18:4(6Z,9Z,12Z,15Z)/22:5(7Z,10Z,13Z,16Z,19Z)); Phosphate; Stearidonoyl-CoA; TG(18:4(6Z,9Z,12Z,15Z)/22:5(7Z,10Z,13Z,16Z,19Z)/20:5(5Z,8Z,11Z,14Z,17Z)); Water

References
PMID 18238778, PMID 21873652, PMID 16214399, PMID 8944226, PMID 24549054, PMID 7772607, PMID 14702039, PMID 17974005

Pathway: De Novo Triacylglycerol Biosynthesis TG(18:4(6Z,9Z,12Z,15Z)/22:5(7Z,10Z,13Z,16Z,19Z)/20:5(5Z,8Z,11Z,14Z,17Z)) (SMP0025895, PW026770)